ubiquinol-8 biosynthesis (eukaryotic) in Bacteroidales bacterium UBA4298
Subsystem of 1950563.0 (lanl/friendlyNets), a genome-scale metabolic model of Bacteroidales bacterium UBA4298. It holds 3 reactions.
The model file names no subsystems; reactions are grouped by the subsystem or pathway that their identifiers have in BiGG, VMH, KEGG or MetaCyc, so a group may be only a fragment of its pathway.

1. RXN-9277 (rxn25474_c0), EC 1.14.13.-
   NADPH + O2 + H+ + 3-Octaprenyl-4-hydroxybenzoate → 3,4-dihydroxy-5-all-trans-octaprenylbenzoate + H2O + NADP  (cytosol)

2. 3-octaprenyl-4,5-dihydroxybenzoate methyltransferase (rxn22114_c0), EC 2.1.1.114
   S-Adenosyl-L-methionine + 3,4-dihydroxy-5-all-trans-octaprenylbenzoate → S-Adenosyl-homocysteine + H+ + 3-(3,7,11,15,19,23-octamethyltetracosa-2,6,10,14,18,22-hexaenyl) -4-hydroxy-5-methoxy-benzoic acid  (cytosol)

3. RXN-9283 (rxn25479_c0), EC 4.1.1.-
   3-(3,7,11,15,19,23-octamethyltetracosa-2,6,10,14,18,22-hexaenyl) -4-hydroxy-5-methoxy-benzoic acid + H+ → CO2 + 2-Octaprenyl-6-methoxyphenol  (cytosol)